Steroid metabolism in Salmonella enterica subsp enterica serovar Agona str 14 E 05
Subsystem of AGORA2 Salmonella enterica subsp enterica serovar Agona str 14 E 05, a genome-scale metabolic model of Salmonella enterica subsp enterica serovar Agona str 14 E 05, version 2.01. It holds 4 reactions and 6 genes.

1. 3alpha,7alpha,24-trihydroxy-5beta-cholestanoyl-CoA oxidoreductase (NAD)
   25(S)-trihydroxycoprostanoyl-CoA + Nicotinamide adenine dinucleotide <-> 3a,7a-Dihydroxy-5b-24-oxocholestanoyl-CoA + proton + Nicotinamide adenine dinucleotide - reduced  (cytosol)
   Genes: SA14_RS25540 or SA14_RS07485

2. cholesterol ester acylhydrolase
   Water + cholesterol ester <-> R total 2 position + cholesterol + proton  (cytosol)
   Genes: WP_000210991.1

3. 11-Deoxycorticosterone ketol-isomerase
   11-deoxycorticosterone <-> 20-Hydroxy-3-oxopregn-4-en-21-al  (cytosol)
   Genes: SA14_RS09595 or WP_000724126.1

4. Steryl-Sulfatase, EC 3.1.6.2
   3beta-hydroxyandrost-5-en-17-one 3-sulfate(1-) + Water -> 3beta-hydroxyandrost-5-en-17-one + proton + sulfate  (cytosol)
   Genes: SA14_RS10805